m9-EX_glc_e7.44-EX_h2o2_e0.5-oxidative_stress_7minContext_Model (extrevaro/e-merlin): Glutamate metabolism
Organism: Pseudomonas putida KT2440
6 reactions and 7 genes.
The model file names no subsystems; reactions are grouped by the subsystem or pathway that their identifiers have in BiGG, VMH, KEGG or MetaCyc, so a group may be only a fragment of its pathway.

- ATP C10H12N5O13P3 + L-Glutamate + Ammonium -> ADP C10H12N5O10P2 + L-Glutamine + H+ + Phosphate in the cytosol. Glutamine synthetase (EC 6.3.1.2), encoded by PP_5046.
- L-Glutamate + H2O + NAD+ <-> 2-Oxoglutarate + H+ + NADH + Ammonium in the cytosol. Glutamate dehydrogenase  NAD (EC 1.4.1.2, 1.4.1.3, 1.4.1.4), encoded by PP_2080.
- L-Glutamate + H2O + NADP+ <-> 2-Oxoglutarate + H+ + NADPH + Ammonium in the cytosol. Glutamate dehydrogenase (NADP) (EC 1.4.1.13, 1.4.1.3, 1.4.1.4), encoded by PP_0675.
- L-Glutamine + H2O -> L-Glutamate + Ammonium in the periplasm. Glutaminase (EC 1.4.1.13, 1.4.7.1, 3.5.1.2), encoded by PP_2453.
- L-Glutamate 5-phosphate + H+ + NADPH <-> L-Glutamate 5-semialdehyde + NADP+ + Phosphate in the cytosol. Glutamate-5-semialdehyde dehydrogenase (EC 1.2.1.41), encoded by PP_4811.
- ATP C10H12N5O13P3 + L-Cysteine + L-Glutamate -> ADP C10H12N5O10P2 + Gamma-L-Glutamyl-L-cysteine + H+ + Phosphate in the cytosol. Gamma-glutamylcysteine synthetase (EC 6.3.2.2), encoded by PP_0243 or PP_3253.

Genes: PP_5046, PP_2080, PP_0675, PP_2453, PP_4811, PP_0243, PP_3253